One subsystem of Neisseria_gonorrhoeae_FA_1090_SEED_model (yw595/SEED), a genome-scale metabolic model of Neisseria gonorrhoeae FA 1090: 6 reactions and 6 genes.

- 2-Phospho-D-glycerate <-> 3-Phosphoglycerate in the cytosol. 2-Phospho-D-glycerate 2,3-phosphomutase (EC 5.4.2.4), encoded by peg.1104.
- ATP + H+ + 3-Phosphoglycerate <-> ADP + 1,3-Bisphospho-D-glycerate in the cytosol. ATP:3-phospho-D-glycerate 1-phosphotransferase (EC 2.7.2.3), encoded by peg.1709.
- NAD + Phosphate + Glyceraldehyde3-phosphate <-> NADH + 1,3-Bisphospho-D-glycerate in the cytosol. D-Glyceraldehyde-3-phosphate:NAD+ oxidoreductase(phosphorylating) (EC 1.2.1.13), encoded by peg.1747.
- NADPH + 1,3-Bisphospho-D-glycerate -> NADP + Phosphate + Glyceraldehyde3-phosphate in the cytosol. D-Glyceraldehyde-3-phosphate:NADP+ oxidoreductase(phosphorylating) (EC 1.2.1.12), encoded by peg.1323.
- 2-Phospho-D-glycerate <-> H2O + Phosphoenolpyruvate in the cytosol. 2-Phospho-D-glycerate hydro-lyase (EC 4.2.1.11), encoded by peg.454.
- H2O + D-fructose-1,6-bisphosphate -> Phosphate + H+ + D-fructose-6-phosphate in the cytosol. D-Fructose-1,6-bisphosphate 1-phosphohydrolase (EC 3.1.3.11), encoded by peg.229.

Genes: peg.1747, peg.1104, peg.454, peg.1323, peg.1709, peg.229

Subsystem: Glycolysis and Gluconeogenesis